Path2Models BMID000000140877: Thiamine metabolism
Organism: Legionella pneumophila subsp. pneumophila (strain Philadelphia 1 / ATCC 33152 / DSM 7513)
10 reactions and 6 genes.
The model assigns no subsystems; reactions are grouped by the KEGG pathway of their KEGG reaction, so a group may be only a fragment of its pathway. Arrows are two-way because the pipeline did not curate directions.

1. ATP:thiamine-diphosphate phosphotransferase, EC 2.7.4.15, 2.7.6.2
   Thiamin triphosphate + ADP <=> ATP + Thiamine diphosphate  (intracellular)
   Genes: lpg2497
   KEGG R00616

2. ATP:thiamin-phosphate phosphotransferase, EC 2.7.4.16
   ATP + thiamine(1+) monophosphate(2-) <=> ADP + Thiamine diphosphate  (intracellular)
   Genes: lpg0728
   KEGG R00617

3. ATP:thiamine diphosphotransferase, EC 2.7.6.2
   H(+) + AMP + Thiamine diphosphate <=> ATP + Thiamine  (intracellular)
   Genes: lpg2497
   KEGG R00619

4. Thiamin diphosphate phosphohydrolase, EC 3.6.1.15
   H2O + Thiamine diphosphate <=> H(+) + thiamine(1+) monophosphate(2-) + phosphate  (intracellular)
   Genes: lpg0728
   KEGG R00615

5. 2-methyl-4-amino-5-hydroxymethylpyrimidine-diphosphate:4-methyl-5-(2-phosphoethyl)-thiazole 2-methyl-4-aminopyridine-5-methenyltransferase, EC 2.5.1.3
   H(+) + 2-Methyl-4-amino-5-hydroxymethylpyrimidine diphosphate + 4-methyl-5-(2-phosphonatooxyethyl)thiazole(2-) <=> diphosphate(3-) + thiamine(1+) monophosphate(2-)  (intracellular)
   Genes: lpg1568
   KEGG R03223

6. Thiamin-triphosphate phosphohydrolase, EC 3.6.1.28
   Thiamin triphosphate + H2O <=> H(+) + Thiamine diphosphate + phosphate  (intracellular)
   Genes: lpg2497
   KEGG R00618

7. glycine oxidase, EC 1.4.3.19
   2-iminoacetate <=> glycine  (intracellular)
   Genes: lpg1566
   KEGG R07463

8. L-cysteine:[ThiI] sulfurtransferase, EC 2.8.1.7
   L-cysteine zwitterion + [Enzyme]-cysteine <=> L-alanine zwitterion + [Enzyme]-S-sulfanylcysteine  (intracellular)
   Genes: lpg0604 or lpg1746
   KEGG R07460

9. ATP:4-amino-2-methyl-5-phosphomethylpyrimidine phosphotransferase, EC 2.7.4.7
   2-Methyl-4-amino-5-hydroxymethylpyrimidine diphosphate + ADP <=> ATP + 4-amino-2-methyl-5-phosphonatomethylpyrimidine(2-)  (intracellular)
   Genes: lpg1568
   KEGG R04509

10. ATP:4-amino-5-hydroxymethyl-2-methylpyrimidine 5-phosphotransferase, EC 2.7.1.49
   H(+) + ADP + 4-amino-2-methyl-5-phosphonatomethylpyrimidine(2-) <=> ATP + 4-amino-5-hydroxymethyl-2-methylpyrimidine  (intracellular)
   Genes: lpg1568
   KEGG R03471

Genes: lpg2497, lpg0728, lpg1566, lpg0604, lpg1746, lpg1568